Genome-scale model of Yarrowia lipolytica W29 (Wheeldon-Lab/iyali26_gem): Transport, nucleus
Organism: Yarrowia lipolytica
32 reactions.

- myo-inositol 1,3,4,5,6-pentakisphosphate [cytoplasm] <=> myo-inositol 1,3,4,5,6-pentakisphosphate [nucleus]. 1D-myo-inositol 1,3,4,5,6-pentakisphosphate diffusion, no gene assigned.
- 2-oxoglutarate [cytoplasm] <=> 2-oxoglutarate [nucleus]. 2-oxoglutarate transport, no gene assigned.
- acetate [cytoplasm] <=> acetate [nucleus]. acetate transport, no gene assigned.
- acetyl-CoA [cytoplasm] <=> acetyl-CoA [nucleus]. acetyl-CoA transport, no gene assigned. Rhea 75039, 75040; MetaNetX MNXR190521.
- ADP [cytoplasm] <=> ADP [nucleus]. ADP transport, no gene assigned.
- AMP [nucleus] <=> AMP [cytoplasm]. AMP transport, no gene assigned.
- ATP [cytoplasm] <=> ATP [nucleus]. ATP diffusion, no gene assigned.
- H2O + CO2 <=> H+_p+1 + bicarbonate in the nucleus. bicarbonate formation, no gene assigned.
- bicarbonate [cytoplasm] <=> bicarbonate [nucleus]. bicarbonate transport, no gene assigned.
- H+_p+1 [cytoplasm] <=> H+_p+1 [nucleus]. H+ diffusion, no gene assigned.
- CDP [cytoplasm] <=> CDP [nucleus]. CDP transport, no gene assigned.
- CO2 [nucleus] <=> CO2 [cytoplasm]. CO2 transport, no gene assigned.
- CoA [cytoplasm] <=> CoA [nucleus]. coenzyme A transport, no gene assigned.
- dADP [cytoplasm] <=> dADP [nucleus]. dADP transport, no gene assigned.
- dCDP [cytoplasm] <=> dCDP [nucleus]. dCDP transport, no gene assigned.
- deamido-NAD(+) [cytoplasm] <=> deamido-NAD(+) [nucleus]. deamino-NAD+ diffusion, no gene assigned.
- dGDP [cytoplasm] <=> dGDP [nucleus]. dGDP transport, no gene assigned. MetaNetX MNXR97314.
- dUDP [cytoplasm] <=> dUDP [nucleus]. dUDP diffusion, no gene assigned.
- dUMP [cytoplasm] <=> dUMP [nucleus]. dUMP transport, no gene assigned.
- GDP [cytoplasm] <=> GDP [nucleus]. GDP transport, no gene assigned.
- hydrogen peroxide [cytoplasm] <=> hydrogen peroxide [nucleus]. hydrogen peroxide transport, no gene assigned.
- myo-inositol hexakisphosphate [cytoplasm] <=> myo-inositol hexakisphosphate [nucleus]. inositol hexakisphosphate transport, no gene assigned.
- L-glutamate [cytoplasm] <=> L-glutamate [nucleus]. L-glutamate transport, no gene assigned.
- L-glutamine [cytoplasm] <=> L-glutamine [nucleus]. L-glutamine transport, no gene assigned.
- nicotinamide [cytoplasm] <=> nicotinamide [nucleus]. nicotinamide diffusion, no gene assigned.
- NMN [cytoplasm] <=> NMN [nucleus]. NMN transport, no gene assigned.
- UMP [cytoplasm] <=> UMP [nucleus]. UMP transport, no gene assigned.
- H2O [cytoplasm] <=> H2O [nucleus]. water diffusion, no gene assigned.
- 1-phosphatidyl-1D-myo-inositol 4,5-bisphosphate [nucleus] <=> 1-phosphatidyl-1D-myo-inositol 4,5-bisphosphate [cytoplasm]. 1-phosphatidyl-1D-myo-inositol 4,5-bisphosphate transport, nucleus-cytoplasm, no gene assigned.
- diglyceride [nucleus] <=> diglyceride [cytoplasm]. diglyceride transport, nucleus-cytoplasm, no gene assigned.
- S Adenosyl L methionine [nucleus] <=> S Adenosyl L methionine [cytoplasm]. S_Adenosyl_L_methionine transport, no gene assigned.
- S Adenosyl L homocysteine [nucleus] <=> S Adenosyl L homocysteine [cytoplasm]. S_Adenosyl_L_homocysteine transport, no gene assigned.